Arginine and proline metabolism in Escherichia coli MS 124 1
Subsystem of AGORA2 Escherichia coli MS 124 1, a genome-scale metabolic model of Escherichia coli MS 124 1, version 2.01. It holds 43 reactions and 64 genes.

- 1-Pyrroline-4-hydroxy-2-carboxylate + H2O + H+ <-> 2,5-Dioxopentanoate + Ammonium in the cytosol. 1-Pyrroline-4-hydroxy-2-carboxylate aminohydrolase (decyclizing) (EC 3.5.4.22), encoded by HMPREF9347_RS24715. MetaNetX MNXR93752.
- 5-Deoxyadenosine + H2O -> 5-deoxyribose + Adenine in the cytosol. 5-deoxyadenosine nuclosidase, no gene assigned.
- trans-Aconitate + S-Adenosyl-L-methionine -> E-3-carboxy-2-pentenedioate 6-methyl ester + S-Adenosyl-L-homocysteine in the cytosol. Trans-aconitate methyltransferase (EC 2.1.1.144), encoded by WP_001286581.1 or HMPREF9347_RS02755. MetaNetX MNXR441.
- S-Adenosyl-L-methionine + [Myeline basic protein] L-arginine <-> S-Adenosyl-L-homocysteine + H+ + [Myeline basic protein] N(omega)-methyl-L-arginine in the cytosol. S-Adenosyl-L-methionine:[myelin-basic-protein]-arginine N-omega methyltransferase, encoded by WP_000096053.1.
- N(2)-acetyl-L-ornithine + 2-Oxoglutarate <-> 2-acetamido-5-oxopentanoate + L-glutamate in the cytosol. acetylornithine transaminase (EC 2.6.1.11), encoded by 679205.4.4840_7.peg. MetaNetX MNXR30610.
- ATP + L-glutamate -> ADP + L-Glutamate 5-phosphate in the cytosol. glutamate 5-kinase (EC 2.7.2.11), encoded by 679205.4.541.peg. MetaNetX MNXR32778.
- L-Glutamate 5-phosphate + H+ + NADPH <-> L-Glutamate 5-semialdehyde + NADP+ + phosphate in the cytosol. Glutamate-5-semialdehyde dehydrogenase, reversible (EC 1.2.1.41), encoded by 679205.4.540.peg. MetaNetX MNXR2454.
- N(2)-acetyl-L-ornithine + L-glutamate <-> N-acetyl-L-glutamate(2-) + Ornithine in the cytosol. ornithine transacetylase (EC 2.3.1.35), encoded by 679205.4.4839_17.peg. MetaNetX MNXR32051.
- N-acetyl-L-glutamate(2-) + ATP -> N-acetyl-L-gamma-glutamyl phosphate(3-) + ADP in the cytosol. acetylglutamate kinase (EC 2.7.2.8), encoded by (HMPREF9347_RS04060 or WP_001295507.1) or (WP_001295507.1 or HMPREF9347_RS04060). MetaNetX MNXR382.
- 4-Aminobutanoate + L-arginine <-> 4-Guanidinobutanoate + Ornithine in the cytosol. L-Arginine:glycine amidinotransferase, encoded by HMPREF9347_RS16060 or HMPREF9347_RS16310 or HMPREF9347_RS04285 or HMPREF9347_RS04120.
- 4-Guanidinobutanoate + H2O <-> 4-Aminobutanoate + Urea in the cytosol. 4-Guanidinobutanoate amidinohydrolase, encoded by HMPREF9347_RS25065 or WP_001299008.1.
- S-Adenosyl-L-methionine + H+ -> S-Adenosylmethioninamine + CO2 in the cytosol. Adenosylmethionine Decarboxylase (EC 4.1.1.50), encoded by HMPREF9347_RS15180. Rhea 15984; KEGG R00178; MetaNetX MNXR95455.
- Allophanate + H2O + 3 H+ -> 2 CO2 + 2 Ammonium in the cytosol. allophanate hydrolase (EC 3.5.1.54), encoded by HMPREF9347_RS09210 and HMPREF9347_RS09215. MetaNetX MNXR81667.
- 4-Guanidinobutanamide + H2O -> 4-Guanidinobutanoate + Ammonium in the cytosol. amidase (EC 3.5.1.4), encoded by HMPREF9347_RS22715. MetaNetX MNXR81677.
- H2O + 2-Phenylacetamide -> Ammonium + phenylacetate in the cytosol. amidase (EC 3.5.1.4), encoded by HMPREF9347_RS22715. MetaNetX MNXR81678.
- Acetamide + H2O -> Acetate + Ammonium in the cytosol. amidase (EC 3.5.1.4), encoded by HMPREF9347_RS22715. MetaNetX MNXR81680.
- Acrylamide + H2O -> acrylate + Ammonium in the cytosol. amidase (EC 3.5.1.4), encoded by HMPREF9347_RS22715. MetaNetX MNXR81681.
- L-arginine + H+ -> agmatinium(2+) + CO2 in the cytosol. arginine decarboxylase (EC 4.1.1.19), encoded by HMPREF9347_RS05600 or HMPREF9347_RS04200 or (WP_000978682.1 or WP_001295380.1). MetaNetX MNXR778.
- agmatinium(2+) + H2O -> Putrescine + Urea in the cytosol. agmatinase (EC 3.5.3.11), encoded by HMPREF9347_RS04210 or WP_000105566.1. MetaNetX MNXR558.
- Putrescine + Spermidine <-> trimethylenediaminium + Homospermidine in the cytosol. Spermidine:putrescine 4-aminobutyltransferase, encoded by WP_001297633.1 or HMPREF9347_RS16705.
- 2 Putrescine <-> Homospermidine + Ammonium in the cytosol. Putrescine:putrescine 4-aminobutyltransferase (ammonia-forming), encoded by HMPREF9347_RS16705 or WP_001297633.1.
- 2-Oxoglutarate + Putrescine -> 4-Aminobutanal + L-glutamate in the cytosol. Putrescine Transaminase (EC 2.6.1.29), encoded by HMPREF9347_RS23325 or WP_001297164.1. MetaNetX MNXR32288.
- L-arginine <-> D-arginine in the cytosol. Arginine racemase, encoded by HMPREF9347_RS10520 or HMPREF9347_RS15355.
- L-arginine + Succinyl-CoA -> CoA + H+ + N2-Succinyl-L-arginine in the cytosol. Arginine succinyltransferase (EC 2.3.1.109), encoded by HMPREF9347_RS14365 or WP_000989414.1. MetaNetX MNXR879.
- 2 H2O + 2 H+ + N2-Succinyl-L-arginine -> CO2 + 2 Ammonium + N2-Succinyl-L-ornithine in the cytosol. Succinylarginine dihydrolase (EC 2.6.1.69), encoded by HMPREF9347_RS14355 or WP_000995005.1. MetaNetX MNXR84149.
- 2-Oxoglutarate + N2-Succinyl-L-ornithine -> L-glutamate + N2-Succinyl-L-glutamate 5-semialdehyde in the cytosol. Succinylornithine transaminase (EC 2.6.1.81), encoded by HMPREF9347_RS14370. MetaNetX MNXR32423.
- H2O + NAD+ + N2-Succinyl-L-glutamate 5-semialdehyde -> 2 H+ + NADH + N2-Succinyl-L-glutamate in the cytosol. Succinylglutamic semialdehyde dehydrogenase (EC 1.2.1.71), encoded by HMPREF9347_RS14360. MetaNetX MNXR4831.
- H2O + N2-Succinyl-L-glutamate -> L-glutamate + Succinate in the cytosol. Succinylglutamate desuccinylase (EC 3.5.1.96), encoded by (WP_000368492.1 or HMPREF9347_RS14350) or (HMPREF9347_RS14350 or WP_000368492.1). MetaNetX MNXR32394.
- ATP + CO2 + Ammonium -> ADP + Carbamoyl phosphate + 2 H+ in the cytosol. Carbamate kinase, encoded by WP_000661649.1 or HMPREF9347_RS25130 or WP_000855388.1 or HMPREF9347_RS24220.
- N(2)-acetyl-L-ornithine + Carbamoyl phosphate -> N-Acetyl-L-citrulline + phosphate in the cytosol. N-acetylornithine carbamoyltransferase (EC 2.1.3.9), encoded by WP_000087295.1 or HMPREF9347_RS04280 or HMPREF9347_RS04220 or WP_000098614.1 or HMPREF9347_RS19370. MetaNetX MNXR8742.
- creatinine + H2O + H+ <-> N-Methylhydantoin + Ammonium in the cytosol. Creatinine iminohydrolase, encoded by WP_001234778.1 or (WP_001176295.1 or HMPREF9347_RS12630).
- 4-hydroxy-2-oxoglutarate(2-) <-> glyoxylate + Pyruvate in the cytosol. 2-dehydro-3-deoxy-phosphogluconate aldolase (EC 4.1.2.14), encoded by (HMPREF9347_RS12465 and HMPREF9347_RS12465) or HMPREF9347_RS12465. MetaNetX MNXR1487.
- gamma-glutamyl-gamma-butyraldehyde + H2O + NADP+ <-> gamma-glutamyl-gamma aminobutyric acid + 2 H+ + NADPH in the cytosol. gamma-glutamyl-gamma aminobutyric acid dehydrogenase (EC 1.2.1.-), encoded by HMPREF9347_RS12750 or (WP_001289162.1 or HMPREF9347_RS21470 or WP_000799956.1). MetaNetX MNXR2598.
- gamma-glutamyl-gamma-butyraldehyde + H2O + NAD+ <-> gamma-glutamyl-gamma aminobutyric acid + 2 H+ + NADH in the cytosol. Gamma-glutamyl-gamma aminobutyric acid dehydrogenase, NAD (EC 1.2.1.-), encoded by HMPREF9347_RS12750 or (WP_001289162.1 or HMPREF9347_RS21470 or WP_000799956.1). MetaNetX MNXR85589.
- 5-Methylthioadenosine + H2O -> 5-Methylthio-D-ribose + Adenine in the cytosol. methylthioadenosine nucleosidase (EC 3.2.2.16), encoded by HMPREF9347_RS08725 and HMPREF9347_RS08725. MetaNetX MNXR3638.
- NADP+ + L-proline <-> 1-Pyrroline-5-carboxylate + 2 H+ + NADPH in the cytosol. L-ProlineNADP+ 5-oxidoreductase (EC 1.5.1.2), encoded by HMPREF9347_RS24850 or WP_001295331.1. MetaNetX MNXR7299.
- NAD+ + L-proline -> 1-Pyrroline-5-carboxylate + 2 H+ + NADH in the cytosol. L-ProlineNAD+ 5-Oxidoreductase (EC 1.5.1.2, 1.5.99.8), encoded by WP_001295331.1 or HMPREF9347_RS24850. Rhea 14108; KEGG R01248; MetaNetX MNXR102303.
- FAD + L-proline -> 1-Pyrroline-5-carboxylate + FADH2 + H+ in the cytosol. Proline Dehydrogenase (EC 1.5.-.-, 1.5.99.8), encoded by HMPREF9347_RS21280. KEGG R10507; MetaNetX MNXR103187.
- trans-4-hydroxy-L-proline + FAD <-> L-1-Pyrroline-3-hydroxy-5-carboxylate + FADH2 + H+ in the cytosol. Proline dehydrogenase (trans-4-Hydroxy-L-proline) (EC 1.5.99.8), encoded by HMPREF9347_RS21280. MetaNetX MNXR85051.
- Glutathionylspermidine + H2O -> Reduced glutathione + Spermidine in the cytosol. Glutathionylspermidine amidase (EC 3.5.1.78), encoded by HMPREF9347_RS13500. MetaNetX MNXR2822.
- ATP + Reduced glutathione + Spermidine -> ADP + Glutathionylspermidine + H+ + phosphate in the cytosol. Glutathionylspermidine synthetase (EC 6.3.1.8), encoded by HMPREF9347_RS13500. MetaNetX MNXR2823.
- Acetyl-CoA + Spermidine -> N(1)-acetylspermidinium(2+) + CoA + H+ in the cytosol. Spermidine acetyltransferase (EC 2.3.1.57), encoded by WP_001138581.1 or HMPREF9347_RS18170. MetaNetX MNXR104491.
- Acetyl-CoA + Spermidine -> CoA + H+ + N(8)-acetylspermidinium(2+) in the cytosol. Spermidine acetyltransferase (N8) (EC 2.3.1.57, 2.6.1.29), encoded by WP_001138581.1 or HMPREF9347_RS18170. MetaNetX MNXR104492.